AGORA2 Bacillus cereus biovar anthracis str CI: Cell wall biosynthesis
Organism: Bacillus cereus biovar anthracis str CI
80 reactions and 63 genes.

1. dTDP-4-amino-4,6-dideoxy-D-glucose ammonia-lyase(dTDP-3-oxo-4,6-dideoxy-D-glucose-forming)
   dTDP-4-amino-4,6-dideoxy-D-galactose ⇌ dTDP-3-oxo-4,6-dideoxy-D-glucose + Ammonium  (cytosol)
   Genes: WP_000960274.1 or BACI_RS04735

2. R07384
   CMP + 2 H+ + Plasmenylethanolamine ⇌ 1-Alkenyl-2-acylglycerol + CDP-ethanolamine(1-)  (cytosol)
   Genes: WP_000893058.1 or BACI_RS19225

3. Plasmenylethanolamine ethanolamine phosphohydrolase
   H2O + Plasmenylethanolamine ⇌ 1-Alkenyl-2-acylglycerol + O-phosphonatoethanaminium(1-)  (cytosol)
   Genes: WP_000731012.1

4. CDP-glycerol polyglycerophosphate glycerophosphotransferase
   N-Acetyl-beta-D-mannosaminyl-1,4-N-acetyl-D- glucosaminyldiphosphoundecaprenol + 45 CDPglycerol ⇌ 45 CMP + 45 H+ + Prenol-45n teichoic acid  (cytosol)

5. D-alanine-polyphosphoribitol ligase
   45 D-alanine + 45 ATP + Prenol-45n teichoic acid → 45 AMP + 45 H2O + 45 Diphosphate + Prenol-45n teichoic acid-alanine substituted  (cytosol)
   Genes: (BACI_RS07075 or WP_000807310.1) and BACI_RS07080 and BACI_RS07085 and (BACI_RS07070 or BACI_RS14000)

6. Teichoic acid D-alanine substituted export
   Peptidoglycan polymer (n-1 subunits) + Prenol-45n teichoic acid-alanine substituted ⇌ glycerol teichoic acid (n=45), linked, D-ala substituted + Undecaprenyl phosphate  (cytosol)
   Genes: BACI_RS26150 and BACI_RS26155

7. UDP-N-acetylglucosamine:undecaprenylphosphate N-acetylglucosamine -1-phosphate transferase, EC 2.7.8.33
   UDP-N-acetyl-alpha-D-glucosamine(2-) + Undecaprenyl phosphate → UMP + Undecaprenyl diphospho N-acetyl-glucosamine  (cytosol)
   Genes: BACI_RS25785

8. Minor teichoic acid synthesis (n=30)
   H2O + 30 UDP-N-acetyl-D-galactosamine(2-) + 30 UDPglucose ⇌ minor teichoic acid (acetylgalactosamine glucose phosphate, n=30) + 30 UDP + 30 UMP  (cytosol)

9. teichuronic acid n=45 unlinked GalNAc-GlcA repeated
   45 UDP-N-acetyl-D-galactosamine(2-) + 45 UDP-D-glucuronate ⇌ 45 H+ + teichuronic acid (GlcA + GalNac, 45 repeating unit) + 45 UDP + 45 UMP  (cytosol)
   Genes: unknown gene and BACI_RS08190 and unknown genes and BACI_RS08195

10. phospho-N-acetylmuramoyl-pentapeptide-transferase (gamma-glutamate), EC 2.7.8.13
   UDP-N-acetylmuramoyl-L-alanyl-gamma-D-glutamyl-L-lysyl-D-alanyl-D-alanine + Undecaprenyl phosphate → Undecaprenyl-diphospho-N-acetylmuramoyl-L-alanyl-gamma-D-glutamyl-L-lysyl-D-alanyl-D-alanine + UMP  (cytosol)
   Genes: WP_000893058.1 or BACI_RS19225

11. UDP-N-acetylglucosamine-N-acetylmuramyl-(pentapeptide)pyrophosphoryl-undecaprenol N-acetylglucosamine transferase, EC 2.4.1.227
   Undecaprenyl-diphospho-N-acetylmuramoyl-L-alanyl-gamma-D-glutamyl-L-lysyl-D-alanyl-D-alanine + UDP-N-acetyl-alpha-D-glucosamine(2-) → H+ + Undecaprenyl-diphospho-N-acetylmuramoyl-(N-acetylglucosamine)-L-alanyl-gamma-D-glutamyl-L-lysyl-D-alanyl-D-alanine + UDP  (cytosol)
   Genes: BACI_RS20985 or WP_001265416.1 or BACI_RS19210 or WP_000724761.1

12. glutamine synthetase (uaaGgla), EC 6.3.1.2
   ATP + Ammonium + Undecaprenyl-diphospho-N-acetylmuramoyl-(N-acetylglucosamine)-L-alanyl-gamma-D-glutamyl-L-lysyl-D-alanyl-D-alanine → ADP + H+ + phosphate + Undecaprenyl-diphospho-N-acetylmuramoyl-(N-acetylglucosamine)-L-alanyl-D-isoglutaminyl-L-lysyl-D-alanyl-D-alanine  (cytosol)
   Genes: BACI_RS18175

13. phospho-N-acetylmuramoyl-pentapeptide-transferase (meso-2,6-diaminopimelate), EC 2.7.8.13
   Undecaprenyl phosphate + UDP-N-acetylmuramoyl-L-alanyl-D-glutamyl-meso-2,6-diaminopimeloyl-D-alanyl-D-alanine → Undecaprenyl-diphospho-N-acetylmuramoyl-L-alanyl-D-glutamyl-meso-2,6-diaminopimeloyl-D-alanyl-D-alanine + UMP  (cytosol)
   Genes: BACI_RS19225 or WP_000893058.1

14. UDP-N-acetylglucosamine-N-acetylmuramyl-(pentapeptide)pyrophosphoryl-undecaprenol N-acetylglucosamine transferase, EC 2.4.1.227
   UDP-N-acetyl-alpha-D-glucosamine(2-) + Undecaprenyl-diphospho-N-acetylmuramoyl-L-alanyl-D-glutamyl-meso-2,6-diaminopimeloyl-D-alanyl-D-alanine → H+ + Undecaprenyl-diphospho-N-acetylmuramoyl-(N-acetylglucosamine)-L-ala-D-glu-meso-2,6-diaminopimeloyl-D-ala-D-ala + UDP  (cytosol)
   Genes: BACI_RS20985 or WP_001265416.1 or WP_000724761.1 or BACI_RS19210

15. glutamine synthetase (uaagmda), EC 6.3.1.2
   ATP + Ammonium + Undecaprenyl-diphospho-N-acetylmuramoyl-(N-acetylglucosamine)-L-ala-D-glu-meso-2,6-diaminopimeloyl-D-ala-D-ala → ADP + H+ + phosphate + Undecaprenyl-diphospho-N-acetylmuramoyl-(N-acetylglucosamine)-L-alanyl-D-glutaminyl-meso-2,6-diaminopimeloyl-D-alanyl-D-alanine  (cytosol)
   Genes: BACI_RS18175

16. Peptidoglycan subunit synthesis
   Peptidoglycan polymer (n-1 subunits) + H+ + Undecaprenyl-diphospho-N-acetylmuramoyl-(N-acetylglucosamine)-L-ala-D-glu-meso-2,6-diaminopimeloyl-D-ala-D-ala → Peptidoglycan polymer (n subunits) + CO2 + Undecaprenyl diphosphate  (cytosol)
   Genes: BACI_RS11485 or BACI_RS08000 or BACI_RS05595 or BACI_RS26685 or BACI_RS07520

17. undecaprenyl-diphosphatase, EC 3.6.1.27
   H2O + Undecaprenyl diphosphate → H+ + phosphate + Undecaprenyl phosphate  (cytosol)
   Genes: WP_001110154.1 or BACI_RS03490 or BACI_RS13340 or WP_001107043.1 or WP_000010597.1 or BACI_RS07155 or WP_003171333.1 or WP_000796236.1 or WP_001104279.1

18. Teichoic acid glucose substituted export
   Peptidoglycan polymer (n-1 subunits) + Prenol-45n teichoic acid-glucose substituted ⇌ glycerol teichoic acid (n=45), linked, glucose substituted + Undecaprenyl phosphate  (cytosol)
   Genes: BACI_RS26155 and BACI_RS26150

19. Teichoic acid unsubstituted export
   Peptidoglycan polymer (n-1 subunits) + Prenol-45n teichoic acid ⇌ glycerol teichoic acid (n=45), linked, unsubstituted + Undecaprenyl phosphate  (cytosol)
   Genes: BACI_RS26150 and BACI_RS26155

20. Polyglycerol-phosphate alpha-glucosyltransferase
   Prenol-45n teichoic acid + 45 UDPglucose ⇌ 45 H+ + Prenol-45n teichoic acid-glucose substituted + 45 UDP  (cytosol)
   Genes: BACI_RS26910

21. Ethanolamine ammonia-lyase, EC 4.3.1.7
   Ethanolamine → Acetaldehyde + Ammonium  (cytosol)
   Genes: WP_000625680.1 or BACI_RS01735

22. glucosamine-1-phosphate N-acetyltransferase, EC 2.3.1.157
   Acetyl-CoA + D-Glucosamine 1-phosphate → N-Acetyl-D-glucosamine 1-phosphate + CoA + H+  (cytosol)
   Genes: 637380.6.367_5_4.peg

23. glutamine synthetase (uaaAgld), EC 6.3.1.2
   ATP + Ammonium + Undecaprenyl-diphospho-N-acetylmuramoyl-(N-acetylglucosamine)-L-alanyl-D-glutamyl-L-lysyl-D-alanyl-D-alanine → ADP + H+ + phosphate + Undecaprenyl-diphospho-N-acetylmuramoyl-(N-acetylglucosamine)-L-alanyl-D-glutaminyl-L-lysyl-D-alanyl-D-alanine  (cytosol)
   Genes: BACI_RS18175

24. Hexadecanoyl(palmitoyl)-glycerol-3-phosphate O-acyltransferase
   Glycerol 3-phosphate + fa6coa,Iso-C16:0 CoA Isohexadecanoyl-CoA ⇌ 1-hexadecanoyl-sn-glycerol 3-phosphate + CoA  (cytosol)
   Genes: (WP_000258980.1 or WP_000610854.1) or (BACI_RS18920 and BACI_RS17675)

25. isoheptadecanoyl-UDP-glucosyltransferase (monoglucosyl)
   1,2-Diisoheptadecanoyl-sn-glycerol + UDPglucose ⇌ H+ + Monoglucosyl-1,2 diisoheptadecanoylglycerol + UDP  (cytosol)
   Genes: BACI_RS02555

26. isoheptadecanoyl-UDP-glucosyltransferase (diglucosyl)
   Monoglucosyl-1,2 diisoheptadecanoylglycerol + UDPglucose ⇌ Diglucosyl-1,2 diisoheptadecanoylglycerol + H+ + UDP  (cytosol)
   Genes: BACI_RS02555

27. isoheptadecanoyl-lipoteichoic acid synthesis (n=24), linked, unsubstituted, EC 2.7.8.12
   24 CDPglycerol + Diglucosyl-1,2 diisoheptadecanoylglycerol ⇌ 24 CMP + 24 H+ + Isoheptadecanoyllipoteichoic acid (n=24), linked, unsubstituted  (cytosol)

28. Isoheptadecanoyl-lipoteichoic acid synthesis n=24 linked glucose substituted
   Isoheptadecanoyllipoteichoic acid (n=24), linked, unsubstituted + 24 UDPglucose ⇌ 24 H+ + Isoheptadecanoyllipoteichoic acid (n=24), linked, glucose substituted + 24 UDP  (cytosol)
   Genes: BACI_RS26910

29. Isoheptadecanoyl-lipoteichoic acid synthesis n=24 unlinked D-alanine substituted
   24 D-alanine + 24 ATP + Isoheptadecanoyllipoteichoic acid (n=24), linked, unsubstituted → 24 AMP + 24 H2O + Isoheptadecanoyllipoteichoic acid (n=24), linked, D-alanine substituted + 24 Diphosphate  (cytosol)
   Genes: BACI_RS07070 or BACI_RS14000

30. isoheptadecanoyl-lipoteichoic acid synthesis (n=24), linked, N-acetylglucosamine substituted, EC 2.7.8.-
   Isoheptadecanoyllipoteichoic acid (n=24), linked, unsubstituted + 24 UDP-N-acetyl-alpha-D-glucosamine(2-) ⇌ 24 H+ + Isoheptadecanoyllipoteichoic acid (n=24), linked, N-acetyl-D-glucosamine + 24 UDP  (cytosol)
   Genes: BACI_RS25785

31. isopentadecanoyl-UDP-glucosyltransferase (monoglucosyl)
   1,2-Diisopentadecanoyl-sn-glycerol + UDPglucose ⇌ H+ + Monoglucosyl-1,2 diisopentadecanoylglycerol + UDP  (cytosol)
   Genes: BACI_RS02555

32. isopentadecanoyl-UDP-glucosyltransferase (diglucosyl)
   Monoglucosyl-1,2 diisopentadecanoylglycerol + UDPglucose ⇌ Diglucosyl-1,2 diisopentadecanoylglycerol + H+ + UDP  (cytosol)
   Genes: BACI_RS02555

33. isotetradecanoyl-UDP-glucosyltransferase (monoglucosyl)
   1,2-Diisotetradecanoyl-sn-glycerol + UDPglucose ⇌ H+ + Monoglucosyl-1,2 diisotetradecanoylglycerol + UDP  (cytosol)
   Genes: BACI_RS02555

34. isotetradecanoyl-UDP-glucosyltransferase (diglucosyl)
   Monoglucosyl-1,2 diisotetradecanoylglycerol + UDPglucose ⇌ Diglucosyl-1,2 diisotetradecanoylglycerol + H+ + UDP  (cytosol)
   Genes: BACI_RS02555

35. isohexadecanoyl-UDP-glucosyltransferase (monoglucosyl)
   1,2-Diisohexadecanoyl-sn-glycerol + UDPglucose ⇌ H+ + Monoglucosyl-1,2 diisohexadecanoylglycerol + UDP  (cytosol)
   Genes: BACI_RS02555

36. isohexadecanoyl-UDP-glucosyltransferase (diglucosyl)
   Monoglucosyl-1,2 diisohexadecanoylglycerol + UDPglucose ⇌ Diglucosyl-1,2 diisohexadecanoylglycerol + H+ + UDP  (cytosol)
   Genes: BACI_RS02555

37. Myristoyl-UDP-glucosyltransferase monoglucosyl
   1,2-Diacyl-sn-glycerol (ditetradecanoyl, n-C14:0) + UDPglucose ⇌ H+ + Monoglucosyl-1,2 dimyristoylglycerol + UDP  (cytosol)
   Genes: BACI_RS02555

38. Myristoyl-UDP-glucosyltransferase diglucosyl
   Monoglucosyl-1,2 dimyristoylglycerol + UDPglucose ⇌ Diglucosyl-1,2 dimyristoylglycerol + H+ + UDP  (cytosol)
   Genes: BACI_RS02555

39. phosphoglucosamine mutase, EC 5.4.2.10
   D-Glucosamine 1-phosphate ⇌ D-Glucosamine 6-phosphate  (cytosol)
   Genes: 637380.6.478_3.peg

40. Palmitoyl-UDP-glucosyltransferase monoglucosyl
   1,2-Diacyl-sn-glycerol (dihexadecanoyl, n-C16:0) + UDPglucose ⇌ H+ + Monoglucosyl-1,2 dipalmitoylglycerol + UDP  (cytosol)
   Genes: BACI_RS02555

41. Palmitoyl-UDP-glucosyltransferase diglucosyl
   Monoglucosyl-1,2 dipalmitoylglycerol + UDPglucose ⇌ Diglucosyl-1,2 dipalmitoylglycerol + H+ + UDP  (cytosol)
   Genes: BACI_RS02555

42. Stearoyl-glycerol-3-phosphate O-acyltransferase
   Glycerol 3-phosphate + Stearoyl-CoA (n-C18:0CoA) → 1-octadecanoyl-sn-glycerol 3-phosphate + CoA  (cytosol)
   Genes: (WP_000258980.1 or WP_000610854.1) or (BACI_RS17675 and BACI_RS18920)

43. Stearoyl-UDP-glucosyltransferase monoglucosyl
   1,2-Diacyl-sn-glycerol (dioctadecanoyl, n-C18:0) + UDPglucose → H+ + Monoglucosyl-1,2 distearoylglycerol + UDP  (cytosol)
   Genes: BACI_RS02555

44. Stearoyl-UDP-glucosyltransferase diglucosyl
   Monoglucosyl-1,2 distearoylglycerol + UDPglucose → Diglucosyl-1,2 distearoylglycerol + H+ + UDP  (cytosol)
   Genes: BACI_RS02555

45. stearoyl-lipoteichoic acid synthesis (n=24), linked, unsubstituted, EC 2.7.8.12
   24 CDPglycerol + Diglucosyl-1,2 distearoylglycerol ⇌ 24 CMP + 24 H+ + Stearoyllipoteichoic acid (n=24), linked, unsubstituted  (cytosol)

46. Stearoyl-lipoteichoic acsd synthesis n=24 linked glucose substituted
   Stearoyllipoteichoic acid (n=24), linked, unsubstituted + 24 UDPglucose ⇌ 24 H+ + Stearoyllipoteichoic acid (n=24), linked, glucose substituted + 24 UDP  (cytosol)
   Genes: BACI_RS26910

47. Stearoyl-lipoteichoic acid synthesis n=24 unlinked D-alanine substituted
   24 D-alanine + 24 ATP + Stearoyllipoteichoic acid (n=24), linked, unsubstituted → 24 AMP + 24 H2O + 24 Diphosphate + Stearoyllipoteichoic acid (n=24), linked, D-alanine substituted  (cytosol)
   Genes: BACI_RS07070 or BACI_RS14000

48. stearoyl-lipoteichoic acid synthesis (n=24), linked, N-acetylglucosamine substituted, EC 2.7.8.-
   Stearoyllipoteichoic acid (n=24), linked, unsubstituted + 24 UDP-N-acetyl-alpha-D-glucosamine(2-) ⇌ 24 H+ + Stearoyllipoteichoic acid (n=24), linked, N-acetyl-D-glucosamine + 24 UDP  (cytosol)
   Genes: BACI_RS25785

49. Tetradecanoyl-CoA(myristoyl)-glycerol-3-phosphate O-acyltransferase
   Glycerol 3-phosphate + Tetradecanoyl-CoA (n-C14:0CoA) ⇌ 1-tetradecanoyl-sn-glycerol 3-phosphate + CoA  (cytosol)
   Genes: (WP_000258980.1 or WP_000610854.1) or (BACI_RS18920 and BACI_RS17675)

50. DTDP-4-Dehydrorhamnose 3, 5-Epimerase, EC 5.1.3.13
   dTDP-4-dehydro-6-deoxy-alpha-D-glucose(2-) → dTDP-4-dehydro-6-deoxy-L-mannose(2-)  (cytosol)
   Genes: WP_000864162.1 or BACI_RS06320

51. anteisoheptadecanoyl-lipoteichoic acid synthesis (n=24), linked, unsubstituted, EC 2.7.8.12
   24 CDPglycerol + Diglucosyl-1,2 dianteisoheptadecanoylglycerol ⇌ Anteisoheptadecanoyllipoteichoic acid (n=24), linked, unsubstituted + 24 CMP + 24 H+  (cytosol)

52. Anteisoheptadecanoyl-lipoteichoic acid synthesis n=24 linked glucose substituted
   Anteisoheptadecanoyllipoteichoic acid (n=24), linked, unsubstituted + 24 UDPglucose ⇌ Anteisoheptadecanoyllipoteichoic acid (n=24), linked, glucose substituted + 24 H+ + 24 UDP  (cytosol)
   Genes: BACI_RS26910

53. Anteisoheptadecanoyl-lipoteichoic acid synthesis n=24 unlinked D-alanine substituted
   Anteisoheptadecanoyllipoteichoic acid (n=24), linked, unsubstituted + 24 D-alanine + 24 ATP → Anteisoheptadecanoyllipoteichoic acid (n=24), linked, D-alanine substituted + 24 AMP + 24 H2O + 24 Diphosphate  (cytosol)
   Genes: BACI_RS14000 or BACI_RS07070

54. anteisoheptadecanoyl-lipoteichoic acid synthesis (n=24), linked, N-acetylglucosamine substituted, EC 2.7.8.-
   Anteisoheptadecanoyllipoteichoic acid (n=24), linked, unsubstituted + 24 UDP-N-acetyl-alpha-D-glucosamine(2-) ⇌ Anteisoheptadecanoyllipoteichoic acid (n=24), linked, N-acetyl-D-glucosamine + 24 H+ + 24 UDP  (cytosol)
   Genes: BACI_RS25785

55. Myristoyl-lipoteichoic acid synthesis n=24 linked glucose substituted
   Myristoyllipoteichoic acid (n=24), linked, unsubstituted + 24 UDPglucose ⇌ 24 H+ + Myristoyllipoteichoic acid (n=24), linked, glucose substituted + 24 UDP  (cytosol)
   Genes: BACI_RS26910

56. Palmitoyl-lipoteichoic acid synthesis n=24 linked glucose substituted
   Palmitoyllipoteichoic acid (n=24), linked, unsubstituted + 24 UDPglucose ⇌ 24 H+ + Palmitoyllipoteichoic acid (n=24), linked, glucose substituted + 24 UDP  (cytosol)
   Genes: BACI_RS26910

57. Anteisopentadecanoyl-lipoteichoic acid synthesis n=24 linked glucose substituted
   Anteisopentadecanoyllipoteichoic acid (n=24), linked, unsubstituted + 24 UDPglucose ⇌ Anteisopentadecanoyllipoteichoic acid (n=24), linked, glucose substituted + 24 H+ + 24 UDP  (cytosol)
   Genes: BACI_RS26910

58. Isotetradecanoyl-lipoteichoic acid synthesis n=24 linked glucose substituted
   Isotetradecanoyllipoteichoic acid (n=24), linked, unsubstituted + 24 UDPglucose ⇌ 24 H+ + Isotetradecanoyllipoteichoic acid (n=24), linked, glucose substituted + 24 UDP  (cytosol)
   Genes: BACI_RS26910

59. Isopentadecanoyl-lipoteichoic acid synthesis n=24 linked glucose substituted
   Isopentadecanoyllipoteichoic acid (n=24), linked, unsubstituted + 24 UDPglucose ⇌ 24 H+ + Isopentadecanoyllipoteichoic acid (n=24), linked, glucose substituted + 24 UDP  (cytosol)
   Genes: BACI_RS26910

60. Isohexadecanoyl-lipoteichoic acid synthesis n=24 linked glucose substituted
   Isohexadecanoyllipoteichoic acid (n=24), linked, unsubstituted + 24 UDPglucose ⇌ 24 H+ + Isohexadecanoyllipoteichoic acid (n=24), linked, glucose substituted + 24 UDP  (cytosol)
   Genes: BACI_RS26910

61. Myristoyl-lipoteichoic acid synthesis n=24 unlinked D-alanine substituted
   24 D-alanine + 24 ATP + Myristoyllipoteichoic acid (n=24), linked, unsubstituted → 24 AMP + 24 H2O + Myristoyllipoteichoic acid (n=24), linked, D-alanine substituted + 24 Diphosphate  (cytosol)
   Genes: BACI_RS07070 or BACI_RS14000

62. Palmitoyl-lipoteichoic acid synthesis n=24 unlinked D-alanine substituted
   24 D-alanine + 24 ATP + Palmitoyllipoteichoic acid (n=24), linked, unsubstituted → 24 AMP + 24 H2O + Palmitoyllipoteichoic acid (n=24), linked, D-alanine substituted + 24 Diphosphate  (cytosol)
   Genes: BACI_RS07070 or BACI_RS14000

63. Anteisopentadecanoyl-lipoteichoic acid synthesis n=24 unlinked D-alanine substituted
   Anteisopentadecanoyllipoteichoic acid (n=24), linked, unsubstituted + 24 D-alanine + 24 ATP → Anteisopentadecanoyllipoteichoic acid (n=24), linked, D-alanine substituted + 24 AMP + 24 H2O + 24 Diphosphate  (cytosol)
   Genes: BACI_RS07070 or BACI_RS14000

64. Isotetradecanoyl-lipoteichoic acid synthesis n=24 unlinked D-alanine substituted
   24 D-alanine + 24 ATP + Isotetradecanoyllipoteichoic acid (n=24), linked, unsubstituted → 24 AMP + 24 H2O + Isotetradecanoyllipoteichoic acid (n=24), linked, D-alanine substituted + 24 Diphosphate  (cytosol)
   Genes: BACI_RS07070 or BACI_RS14000

65. Isopentadecanoyl-lipoteichoic acid synthesis n=24 unlinked D-alanine substituted
   24 D-alanine + 24 ATP + Isopentadecanoyllipoteichoic acid (n=24), linked, unsubstituted → 24 AMP + 24 H2O + Isopentadecanoyllipoteichoic acid (n=24), linked, D-alanine substituted + 24 Diphosphate  (cytosol)
   Genes: BACI_RS07070 or BACI_RS14000

66. Isohexadecanoyl-lipoteichoic acid synthesis n=24 unlinked D-alanine substituted
   24 D-alanine + 24 ATP + Isohexadecanoyllipoteichoic acid (n=24), linked, unsubstituted → 24 AMP + 24 H2O + Isohexadecanoyllipoteichoic acid (n=24), linked, D-alanine substituted + 24 Diphosphate  (cytosol)
   Genes: BACI_RS07070 or BACI_RS14000

67. myristoyl-lipoteichoic acid synthesis (n=24), linked, N-acetylglucosamine substituted, EC 2.7.8.-
   Myristoyllipoteichoic acid (n=24), linked, unsubstituted + 24 UDP-N-acetyl-alpha-D-glucosamine(2-) ⇌ 24 H+ + Myristoyllipoteichoic acid (n=24), linked, N-acetyl-D-glucosamine + 24 UDP  (cytosol)
   Genes: BACI_RS25785

68. palmitoyl-lipoteichoic acid synthesis (n=24), linked, N-acetylglucosamine substituted, EC 2.7.8.-
   Palmitoyllipoteichoic acid (n=24), linked, unsubstituted + 24 UDP-N-acetyl-alpha-D-glucosamine(2-) ⇌ 24 H+ + Palmitoyllipoteichoic acid (n=24), linked, N-acetyl-D-glucosamine + 24 UDP  (cytosol)
   Genes: BACI_RS25785

69. anteisopentadecanoyl-lipoteichoic acid synthesis (n=24), linked, N-acetylglucosamine substituted, EC 2.7.8.-
   Anteisopentadecanoyllipoteichoic acid (n=24), linked, unsubstituted + 24 UDP-N-acetyl-alpha-D-glucosamine(2-) ⇌ Anteisopentadecanoyllipoteichoic acid (n=24), linked, N-acetyl-D-glucosamine + 24 H+ + 24 UDP  (cytosol)
   Genes: BACI_RS25785

70. isotetradecanoyl-lipoteichoic acid synthesis (n=24), linked, N-acetylglucosamine substituted, EC 2.7.8.-
   Isotetradecanoyllipoteichoic acid (n=24), linked, unsubstituted + 24 UDP-N-acetyl-alpha-D-glucosamine(2-) ⇌ 24 H+ + Isotetradecanoyllipoteichoic acid (n=24), linked, N-acetyl-D-glucosamine + 24 UDP  (cytosol)
   Genes: BACI_RS25785

71. isopentadecanoyl-lipoteichoic acid synthesis (n=24), linked, N-acetylglucosamine substituted, EC 2.7.8.-
   Isopentadecanoyllipoteichoic acid (n=24), linked, unsubstituted + 24 UDP-N-acetyl-alpha-D-glucosamine(2-) ⇌ 24 H+ + Isopentadecanoyllipoteichoic acid (n=24), linked, N-acetyl-D-glucosamine + 24 UDP  (cytosol)
   Genes: BACI_RS25785

72. isohexadecanoyl-lipoteichoic acid synthesis (n=24), linked, N-acetylglucosamine substituted, EC 2.7.8.-
   Isohexadecanoyllipoteichoic acid (n=24), linked, unsubstituted + 24 UDP-N-acetyl-alpha-D-glucosamine(2-) ⇌ 24 H+ + Isohexadecanoyllipoteichoic acid (n=24), linked, N-acetyl-D-glucosamine + 24 UDP  (cytosol)
   Genes: BACI_RS25785

73. UDP-N-acetylenolpyruvoylglucosamine reductase, EC 1.1.1.158
   H+ + NADPH + UDP-N-acetyl-3-O-(1-carboxyvinyl)-D-glucosamine → NADP+ + UDP-N-acetylmuramate  (cytosol)
   Genes: BACI_RS19205 or BACI_RS25265 or BACI_RS08440 or WP_000437048.1 or WP_000946325.1

74. UDP-N-acetylmuramoyl-L-alanine synthetase, EC 6.3.2.8
   L-alanine + ATP + UDP-N-acetylmuramate → ADP + H+ + phosphate + UDP-N-acetylmuramoyl-L-alanine  (cytosol)
   Genes: BACI_RS23275 or WP_000012499.1

75. UDP-N-acetylmuramoyl-L-alanyl-D-glutamate synthetase, EC 6.3.2.9
   ATP + D-Glutamate + UDP-N-acetylmuramoyl-L-alanine → ADP + H+ + phosphate + UDP-N-acetylmuramoyl-L-alanyl-D-glutamate  (cytosol)
   Genes: WP_000860120.1 or BACI_RS19220

76. UDP-N-acetylmuramoyl-L-alanyl-D-glutamate:L-lysine ligase
   ATP + L-lysine + UDP-N-acetylmuramoyl-L-alanyl-D-glutamate ⇌ ADP + H+ + phosphate + UDP-N-acetylmuramoyl-L-alanyl-alpha-D-glutamyl-L-lysine  (cytosol)
   Genes: BACI_RS21050 or WP_001206421.1

77. UDP-N-acetylmuramoyl-L-alanyl-D-glutamyl-meso-2,6-diaminopimelate synthetase, EC 6.3.2.13
   meso-2,6-Diaminoheptanedioate + ATP + UDP-N-acetylmuramoyl-L-alanyl-D-glutamate → ADP + H+ + phosphate + UDP-N-acetylmuramoyl-L-alanyl-D-gamma-glutamyl-meso-2,6-diaminopimelate  (cytosol)
   Genes: BACI_RS12820 or BACI_RS19230

78. UDP-N-acetylmuramoyl-L-alanyl-D-glutamyl-meso-2,6-diaminopimeloyl-D-alanyl-D-alanine synthetase, EC 6.3.2.15
   D-Alanyl-D-alanine + ATP + UDP-N-acetylmuramoyl-L-alanyl-D-gamma-glutamyl-meso-2,6-diaminopimelate → ADP + H+ + phosphate + UDP-N-acetylmuramoyl-L-alanyl-D-glutamyl-meso-2,6-diaminopimeloyl-D-alanyl-D-alanine  (cytosol)
   Genes: WP_001049604.1

79. Undecaprenyl diphosphate synthase, EC 2.5.1.31
   Farnesyl diphosphate + 8 Isopentenyl diphosphate → 8 Diphosphate + Undecaprenyl diphosphate  (cytosol)
   Genes: BACI_RS18770

80. URFGTT, EC 2.1.1.-
   2-Octaprenyl-6-methoxy-1,4-benzoquinone + S-Adenosyl-L-methionine → 2-Octaprenyl-3-methyl-6-methoxy-1,4-benzoquinone + S-Adenosyl-L-homocysteine + H+  (cytosol)
   Genes: 637380.6.1819_13.peg

Genes: BACI_RS25785, WP_000960274.1, BACI_RS04735, BACI_RS07075, WP_000807310.1, BACI_RS07080, BACI_RS07085, BACI_RS07070, BACI_RS14000, BACI_RS21050, WP_001206421.1, WP_000893058.1, BACI_RS19225, WP_000625680.1, BACI_RS01735, 637380.6.367_5_4.peg, BACI_RS18175, WP_000258980.1, WP_000610854.1, BACI_RS18920, BACI_RS17675, BACI_RS02555, BACI_RS11485, BACI_RS08000, BACI_RS05595, BACI_RS26685, BACI_RS07520, 637380.6.478_3.peg, BACI_RS26910, WP_000731012.1, WP_000864162.1, BACI_RS06320, BACI_RS26150, BACI_RS26155, BACI_RS08190, BACI_RS08195, BACI_RS12820, BACI_RS19230, BACI_RS20985, WP_001265416.1, BACI_RS19210, WP_000724761.1, WP_000860120.1, BACI_RS19220, BACI_RS23275, WP_000012499.1, BACI_RS19205, BACI_RS25265, BACI_RS08440, WP_000437048.1, WP_000946325.1, WP_001110154.1, BACI_RS03490, BACI_RS13340, WP_001107043.1, WP_000010597.1, BACI_RS07155, WP_003171333.1, WP_000796236.1, WP_001104279.1, BACI_RS18770, WP_001049604.1, 637380.6.1819_13.peg